A KEGG organism pathway
Organism: Escherichia coli DH1 (Prokaryotes > Bacteria > Enterobacteria > Escherichia)
Genes are placed on KEGG's reference pathway by orthology. The organism may not use every step.

[Genes]
- EcDH1_0665: type I secretion outer membrane protein, TolC family [K12340]
- EcDH1_0388: general secretion pathway protein D [K02453]
- EcDH1_0726: general secretion pathway protein C [K02452]
- EcDH1_0389: general secretion pathway protein C [K02452]
- EcDH1_0386: general secretion pathway protein F [K02455]
- EcDH1_0385: general secretion pathway protein G [K02456]
- EcDH1_0384: general secretion pathway protein H [K02457]
- EcDH1_0383: general secretion pathway protein I [K02458]
- EcDH1_0382: general secretion pathway protein J [K02459]
- EcDH1_0381: General secretion pathway protein K [K02460]
- EcDH1_0727: general secretion pathway protein L [K02461]
- EcDH1_0380: general secretion pathway protein L [K02461]
- EcDH1_0728: General secretion pathway M protein [K02462]
- EcDH1_0379: General secretion pathway M protein [K02462]
- EcDH1_0387: general secretory pathway protein E [K02454; EC 7.4.2.8]
- EcDH1_0378: peptidase A24A prepilin type IV [K02464; EC 3.4.23.43, 2.1.1.-]
- EcDH1_3201: protein-export membrane protein SecD [K03072]
- EcDH1_3200: protein-export membrane protein SecF [K03074]
- EcDH1_4014: preprotein translocase, SecE subunit [K03073]
- EcDH1_0532: preprotein translocase, SecG subunit [K03075]
- EcDH1_0413: preprotein translocase, SecY subunit [K03076]
- EcDH1_3202: preprotein translocase, YajC subunit [K03210]
- EcDH1_4261: YidC translocase/secretase [K03217]
- EcDH1_3502: preprotein translocase, SecA subunit [K03070; EC 7.4.2.8]
- EcDH1_3503: secretion monitor family proten [K13301]
- EcDH1_0251: signal recognition particle-docking protein FtsY [K03110]
- EcDH1_0096: protein-export protein SecB [K03071]
- EcDH1_1064: signal recognition particle protein [K03106; EC 3.6.5.4]
- EcDH1_4143: twin-arginine translocation protein, TatA/E family subunit [K03116]
- EcDH1_4142: twin-arginine translocation protein, TatB subunit [K03117]
- EcDH1_4141: Sec-independent protein translocase, TatC subunit [K03118]
- EcDH1_2999: twin-arginine translocation protein, TatA/E family subunit [K03425]

Name of this pathway: Bacterial secretion system - Escherichia coli DH1
KEGG pathway edh03070
Class: Environmental Information Processing > Membrane transport
